Histidine metabolism in an organism or community that the file does not name
Subsystem of SRR9274671.asm1 (Gibbons-Lab/2021_microbiome_course_data), a genome-scale metabolic model of an organism or community that the file does not name. It holds 17 reactions and 13 genes.
The model file names no subsystems; reactions are grouped by the subsystem or pathway that their identifiers have in BiGG, VMH, KEGG or MetaCyc, so a group may be only a fragment of its pathway.

1. Phosphoribosylpyrophosphate synthetase, EC 2.7.6.1
   ATP + Alpha-D-Ribose 5-phosphate <-> AMP + H+ + 5-Phospho-alpha-D-ribose 1-diphosphate  (cytosol)
   Genes: k141_18_4 or k141_44_9
   MetaNetX MNXR103215

2. ATP phosphoribosyltransferase, EC 2.4.2.17
   ATP + 5-Phospho-alpha-D-ribose 1-diphosphate -> Diphosphate + 1-(5-Phosphoribosyl)-ATP  (cytosol)
   Genes: k141_28_117
   Rhea 18473, 18474; KEGG R01071; MetaNetX MNXR96132

3. Phosphoribosyl-ATP pyrophosphatase, EC 3.6.1.31
   H2O + 1-(5-Phosphoribosyl)-ATP -> H+ + Diphosphate + 1-(5-Phosphoribosyl)-AMP  (cytosol)
   Genes: k141_28_118 or k141_28_52 or k141_35_157
   Rhea 22828, 22829; KEGG R04035; MetaNetX MNXR103155

4. Phosphoribosyl-AMP cyclohydrolase, EC 3.5.4.19
   H2O + 1-(5-Phosphoribosyl)-AMP -> 1-(5-Phosphoribosyl)-5-[(5-phosphoribosylamino)methylideneamino]imidazole-4-carboxamide  (cytosol)
   Genes: k141_28_52 or k141_35_157
   Rhea 20049, 20050; KEGG R04037; MetaNetX MNXR103154

5. 1-(5-phosphoribosyl)-5-[(5-phosphoribosylamino)methylideneamino)imidazole-4-carboxamide isomerase, EC 5.3.1.16
   1-(5-Phosphoribosyl)-5-[(5-phosphoribosylamino)methylideneamino]imidazole-4-carboxamide <-> 5-[(5-phospho-1-deoxyribulos-1-ylamino)methylideneamino]-1-(5-phosphoribosyl)imidazole-4-carboxamide  (cytosol)
   Genes: k141_28_51 or k141_35_152
   Rhea 15469, 15470; KEGG R04640; MetaNetX MNXR103169

6. Imidazole-glycerol-3-phosphate synthase, EC 2.4.2.-, 4.1.3.-
   L-Glutamine + 5-[(5-phospho-1-deoxyribulos-1-ylamino)methylideneamino]-1-(5-phosphoribosyl)imidazole-4-carboxamide -> 5-Amino-1-(5-Phospho-D-ribosyl)imidazole-4-carboxamide + D-erythro-1-(Imidazol-4-yl)glycerol 3-phosphate + L-Glutamate + H+  (cytosol)
   Genes: k141_28_51 or (k141_28_51 and k141_35_153)
   Rhea 24793, 24794; KEGG R04558; MetaNetX MNXR100811

7. Imidazoleglycerol-phosphate dehydratase, EC 4.2.1.19
   D-erythro-1-(Imidazol-4-yl)glycerol 3-phosphate -> H2O + 3-(Imidazol-4-yl)-2-oxopropyl phosphate  (cytosol)
   Genes: k141_35_155
   Rhea 11040, 11041; KEGG R03457; MetaNetX MNXR100813

8. Histidinol-phosphate transaminase, EC 2.6.1.9
   L-Glutamate + 3-(Imidazol-4-yl)-2-oxopropyl phosphate -> 2-Oxoglutarate + L-Histidinol phosphate  (cytosol)
   Genes: k141_35_153 or k141_35_156 or k141_44_184
   Rhea 23744, 23745; KEGG R03243; MetaNetX MNXR95852

9. Histidinol-phosphatase, EC 3.1.3.15
   H2O + L-Histidinol phosphate -> L-Histidinol + Phosphate  (cytosol)
   Genes: k141_35_155
   Rhea 14465, 14466; KEGG R03013; MetaNetX MNXR100642

10. Histidinol dehydrogenase, cytosol, EC 1.1.1.23
   H2O + L-Histidinol + 2 Nicotinamide adenine dinucleotide -> 3 H+ + L-Histidine + 2 Nicotinamide adenine dinucleotide - reduced  (cytosol)
   Genes: k141_35_157
   Rhea 20641, 20642; KEGG R01158; MetaNetX MNXR100587

11. Histidase r, EC 4.3.1.3
   L-Histidine -> Ammonium + Urocanate  (cytosol)
   Genes: k141_17_40
   Rhea 21232, 21233; KEGG R01168; MetaNetX MNXR100639

12. Urocanase, EC 4.2.1.49
   H2O + Urocanate -> 4-Imidazolone-5-propanoate  (cytosol)
   Rhea 13101, 13102; KEGG R02914; MetaNetX MNXR105150

13. 4 Imidazolone 5 propanoate propionase
   4-Imidazolone-5-propanoate + H2O -> N-Formimino-L-glutamate  (cytosol)
   MetaNetX MNXR95027

14. N Formimino L glutamate formiminohydrolase
   H2O + N-Formimino-L-glutamate -> Formamide + L-Glutamate  (cytosol)
   MetaNetX MNXR101943

15. Histidinol dehydrogenase, EC 1.1.1.23
   H2O + L-Histidinol + 2 Nicotinamide adenine dinucleotide -> 3 H+ + L-Histidine + 2 Nicotinamide adenine dinucleotide - reduced  (cytosol)
   Genes: k141_35_157
   Rhea 20641, 20642; KEGG R01158; MetaNetX MNXR100587

16. Histidinol dehydrogenase step (Histidinal forming)
   L-Histidinol + Nicotinamide adenine dinucleotide <-> H+ + L-histidinal + Nicotinamide adenine dinucleotide - reduced  (cytosol)
   Genes: k141_35_157

17. Histidinol dehydrogenase (histidine forming)
   H2O + L-histidinal + Nicotinamide adenine dinucleotide -> 2 H+ + L-Histidine + Nicotinamide adenine dinucleotide - reduced  (cytosol)
   Genes: k141_35_157